Pathway: Homologous recombination - Klebsiella sp. X13
KEGG pathway rao03440
Organism: Klebsiella sp. X13 (Prokaryotes > Bacteria > Enterobacteria > Klebsiella)
The steps and any description are KEGG's general ones. This genome's genes are matched to them by orthology.
Class: Genetic Information Processing > Replication and repair

Genes
- DSD31_04365: single-stranded-DNA-specific exonuclease RecJ [K07462; EC 3.1.-.-]
- DSD31_24115: single-stranded DNA-binding protein SSB1 [K03111]
- DSD31_00015: DNA replication/repair protein RecF [K03629]
- DSD31_06395: DNA repair protein RecO [K03584]
- DSD31_19525: recombination protein RecR [K06187]
- recA (DSD31_05565): recombinase RecA [K03553]
- DSD31_25525: DNA polymerase I [K02335; EC 2.7.7.7]
- DSD31_09300: Holliday junction branch migration protein RuvA [K03550]
- DSD31_09305: Holliday junction branch migration DNA helicase RuvB [K03551; EC 5.6.2.4]
- DSD31_09295: crossover junction endodeoxyribonuclease RuvC [K01159; EC 3.1.21.10]
- DSD31_00585: ATP-dependent DNA helicase RecG [K03655; EC 5.6.2.4]
- DSD31_04890: exodeoxyribonuclease V subunit beta [K03582; EC 3.1.11.5]
- DSD31_04880: exodeoxyribonuclease V subunit gamma [K03583; EC 3.1.11.5]
- DSD31_04895: exodeoxyribonuclease V subunit alpha [K03581; EC 3.1.11.5]
- DSD31_20860: DNA polymerase III subunit alpha [K02337; EC 2.7.7.7]
- DSD31_00010: DNA polymerase III subunit beta [K02338; EC 2.7.7.7]
- DSD31_19535: DNA polymerase III subunit gamma/tau [K02343; EC 2.7.7.7]
- DSD31_18230: DNA polymerase III subunit delta [K02340; EC 2.7.7.7]
- DSD31_15785: DNA polymerase III subunit delta' [K02341; EC 2.7.7.7]
- DSD31_20695: DNA polymerase III subunit epsilon [K02342; EC 2.7.7.7]
- DSD31_09410: DNA polymerase III subunit theta [K02345; EC 2.7.7.7]
- DSD31_23060: DNA polymerase III subunit chi [K02339; EC 2.7.7.7]
- DSD31_22035: DNA polymerase III subunit psi [K02344; EC 2.7.7.7]
- DSD31_25205: primosomal protein N' [K04066; EC 5.6.2.4]
- priB (DSD31_23400): primosomal replication protein N [K02686]
- DSD31_19550: primosomal replication protein N'' [K04067]
- DSD31_22115: primosomal protein DnaT [K02317]
